# Cardiolipin Biosynthesis CL(8:0/14:0/i-20:0/a-21:0) (SMP0674916)

Organism: Rattus norvegicus
Category: Metabolite Pathway / Metabolic
Propagated by homology from SMP0230487

## Summary
Cardiolipin (CL) is an important component of the inner mitochondrial membrane where it constitutes about 20% of the total lipid composition. It is essential for the optimal function of numerous enzymes that are involved in mitochondrial energy metabolism (Wikipedia). Cardiolipin biosynthesis occurs mainly in the mitochondria, but there also exists an alternative synthesis route for CDP-diacylglycerol that takes place in the endoplasmic reticulum. This second route may supplement this pathway. All membrane-localized enzymes are coloured dark green in the image. First, dihydroxyacetone phosphate (or glycerone phosphate) from glycolysis is used by the cytosolic enzyme glycerol-3-phosphate dehydrogenase [NAD(+)] to synthesize sn-glycerol 3-phosphate. Second, the mitochondrial outer membrane enzyme glycerol-3-phosphate acyltransferase esterifies an acyl-group to the sn-1 position of sn-glycerol 3-phosphate to form 1-acyl-sn-glycerol 3-phosphate (lysophosphatidic acid or LPA). Third, the enzyme 1-acyl-sn-glycerol-3-phosphate acyltransferase converts LPA into phosphatidic acid (PA or 1,2-diacyl-sn-glycerol 3-phosphate) by esterifying an acyl-group to the sn-2 position of the glycerol backbone. PA is then transferred to the inner mitochondrial membrane to continue cardiolipin synthesis. Fourth, magnesium-dependent phosphatidate cytidylyltransferase catalyzes the conversion of PA into CDP-diacylglycerol. Fifth, CDP-diacylglycerol--glycerol-3-phosphate 3-phosphatidyltransferase synthesizes phosphatidylglycerophosphate (PGP). Sixth, phosphatidylglycerophosphatase and protein-tyrosine phosphatase dephosphorylates PGP to form phosphatidylglycerol (PG). Last, cardiolipin synthase catalyzes the synthesis of cardiolipin by transferring a phosphatidyl group from a second CDP-diacylglycerol to PG. It requires a divalent metal cation cofactor.

## References
PMID 15057822, PMID 22673903, PMID 15489334, PMID 15632090